Cardiolipin Biosynthesis CL(i-12:0/i-21:0/i-16:0/i-13:0) (SMP0054158, PW055066)

Organism: Homo sapiens
Category: Disease

Steps
1. NADH + Dihydroxyacetone phosphate + Hydrogen Ion => NAD + Glycerol 3-phosphate; catalyst: Glycerol-3-phosphate dehydrogenase [NAD(+)], cytoplasmic (GPD1)
2. Isododecanoyl-CoA + Glycerol 3-phosphate => Coenzyme A + LPA(i-12:0/0:0); catalyst: Glycerol-3-phosphate acyltransferase 1, mitochondrial (GPAM)
3. LPA(i-12:0/0:0) + Isoheneicosanoyl-CoA => Coenzyme A + PA(i-12:0/i-21:0); catalyst: 1-acyl-sn-glycerol-3-phosphate acyltransferase epsilon (AGPAT5)
4. Cytidine triphosphate + PA(i-12:0/i-21:0) => CDP-DG(i-12:0/i-21:0) + Pyrophosphate; catalyst: Phosphatidate cytidylyltransferase 2 (CDS2); EC 2.7.7.41
5. CDP-DG(i-12:0/i-21:0) + Glycerol 3-phosphate => Cytidine monophosphate + PGP(i-12:0/i-21:0); catalyst: CDP-diacylglycerol--glycerol-3-phosphate 3-phosphatidyltransferase, mitochondrial (PGS1); EC 2.7.8.5
6. Water + PGP(i-12:0/i-21:0) => Phosphate + PG(i-12:0/i-21:0); catalyst: Phosphatidylglycerophosphatase and protein-tyrosine phosphatase 1 (PTPMT1)
7. CDP-DG(i-16:0/i-13:0) + PG(i-12:0/i-21:0) => Cytidine monophosphate + CL(i-12:0/i-21:0/i-16:0/i-13:0); catalyst: Cardiolipin synthase (CRLS1)

Linked pathways
Glycolysis via Dihydroxyacetone phosphate

Proteins
Phosphatidate cytidylyltransferase 2 (CDS2, O95674); Cardiolipin synthase (CRLS1, Q9UJA2); CDP-diacylglycerol--glycerol-3-phosphate 3-phosphatidyltransferase, mitochondrial (PGS1, Q32NB8); Glycerol-3-phosphate acyltransferase 1, mitochondrial (GPAM, Q9HCL2); Glycerol-3-phosphate dehydrogenase [NAD(+)], cytoplasmic (GPD1, P21695); Phosphatidylglycerophosphatase and protein-tyrosine phosphatase 1 (PTPMT1, Q8WUK0); 1-acyl-sn-glycerol-3-phosphate acyltransferase epsilon (AGPAT5, Q9NUQ2)

Metabolites
CDP-DG(i-12:0/i-21:0); CDP-DG(i-16:0/i-13:0); CL(i-12:0/i-21:0/i-16:0/i-13:0); Coenzyme A; Cytidine monophosphate; Cytidine triphosphate; Dihydroxyacetone phosphate; Glycerol 3-phosphate; Hydrogen Ion; Isododecanoyl-CoA; Isoheneicosanoyl-CoA; LPA(i-12:0/0:0); NAD; NADH; PA(i-12:0/i-21:0); PG(i-12:0/i-21:0); PGP(i-12:0/i-21:0); Phosphate; Pyrophosphate; Water

Summary
Cardiolipin (CL) is an important component of the inner mitochondrial membrane where it constitutes about 20% of the total lipid composition. It is essential for the optimal function of numerous enzymes that are involved in mitochondrial energy metabolism. (Wikipedia) Cardiolipin biosynthesis occurs mainly in the mitochondria, but there also exists an alternative synthesis route for CDP-diacylglycerol that takes place in the endoplasmic reticulum. This second route may supplement this pathway. All membrane-localized enzymes are coloured dark green in the image. First, dihydroxyacetone phosphate (or glycerone phosphate) from glycolysis is used by the cytosolic enzyme glycerol-3-phosphate dehydrogenase [NAD(+)] to synthesize sn-glycerol 3-phosphate. Second, the mitochondrial outer membrane enzyme glycerol-3-phosphate acyltransferase esterifies an acyl-group to the sn-1 position of sn-glycerol 3-phosphate to form 1-acyl-sn-glycerol 3-phosphate (lysophosphatidic acid or LPA). Third, the enzyme 1-acyl-sn-glycerol-3-phosphate acyltransferase converts LPA into phosphatidic acid (PA or 1,2-diacyl-sn-glycerol 3-phosphate) by esterifying an acyl-group to the sn-2 position of the glycerol backbone. PA is then transferred to the inner mitochondrial membrane to continue cardiolipin synthesis. Fourth, magnesium-dependent phosphatidate cytidylyltransferase catalyzes the conversion of PA into CDP-diacylglycerol. Fifth, CDP-diacylglycerol--glycerol-3-phosphate 3-phosphatidyltransferase synthesizes phosphatidylglycerophosphate (PGP). Sixth, phosphatidylglycerophosphatase and protein-tyrosine phosphatase dephosphorylates PGP to form phosphatidylglycerol (PG). Last, cardiolipin synthase catalyzes the synthesis of cardiolipin by transferring a phosphatidyl group from a second CDP-diacylglycerol to PG. It requires a divalent metal cation cofactor. Newly synthesized cardiolipins undergo remodeling, a process carried out by the enzyme tafazzin. A mutated tafazzin gene disrupts this post-synthetic remodeling and causes Barth syndrome (BTHS), an X-linked human disease (PMID: 16973164). BTHS patients seem to lack acyl specificity and consequently, many potential cardiolipin species can exist (PMID: 16226238).

References
PMID 16678169, PMID 21173190, PMID 22409430, PMID 18238778, PMID 16460752, PMID 24549054, PMID 7772607, PMID 14702039, PMID 17974005